Cofactor and Prosthetic Group Metabolism in an organism or community that the file does not name
Subsystem of SRR9275038.asm1 (Gibbons-Lab/2021_microbiome_course_data), a genome-scale metabolic model of an organism or community that the file does not name. It holds 18 reactions and 15 genes.
The model file names no subsystems; reactions are grouped by the subsystem or pathway that their identifiers have in BiGG, VMH, KEGG or MetaCyc, so a group may be only a fragment of its pathway.

- 2-Amino-4-hydroxy-6-(erythro-1,2,3-trihydroxypropyl)dihydropteridine triphosphate + 3 H2O -> Dihydroneopterin + 2 H+ + 3 Phosphate in the cytosol. Alkaline phosphatase (Dihydroneopterin), encoded by k141_41_39.
- 4-(cytidine 5'-diphospho)-2-C-methyl-D-erythritol + ATP -> 2-phospho-4-(cytidine 5'-diphospho)-2-C-methyl-D-erythritol + ADP + H+ in the cytosol. 4-(cytidine 5'-diphospho)-2-C-methyl-D-erythritol kinase, encoded by k141_51_6.
- ATP + Dephospho-CoA -> ADP + CoA + H+ in the cytosol. Dephospho-CoA kinase, encoded by k141_35_151.
- GTP + 3 H2O -> 2 5 Diamino 6 hydroxy 4 5 phosphoribosylamino pyrimidine + Formate + 2 H+ + Diphosphate in the cytosol. GTP cyclohydrolase II, no gene assigned.
- ATP + GTP -> AMP + Guanosine 3'-diphosphate 5'-triphosphate + H+ in the cytosol. ATP:GTP 3'-diphosphotransferase (EC 2.7.6.5), encoded by k141_43_181 or k141_43_209.
- 4-Amino-5-hydroxymethyl-2-methylpyrimidine + ATP -> 4-Amino-2-methyl-5-phosphomethylpyrimidine + ADP + H+ in the cytosol. Hydroxymethylpyrimidine kinase (ATP), encoded by k141_43_45.
- ATP + H+ + Lipoate -> Lipoyl-AMP + Diphosphate in the cytosol. Lipoate-ATP adenylate transferase, encoded by k141_31_51.
- ATP + NAD+ -> ADP + NADP+ + H+ in the cytosol. NAD kinase, encoded by k141_57_133.
- D-4'-Phosphopantothenate + CTP + L-Cysteine -> N-((R)-4-Phosphopantothenoyl)-L-cysteine + CMP + Diphosphate + H+ in the cytosol. Phosphopantothenate-cysteine ligase, encoded by k141_61_225.
- ATP + Riboflavin C17H20N4O6 -> ADP + FMN C17H19N4O9P + H+ in the cytosol. Riboflavin kinase, encoded by k141_61_101.
- ATP + FMN C17H19N4O9P + H+ -> FAD + Diphosphate in the cytosol. FMN adenylyltransferase, encoded by k141_61_101.
- 4-(1-D-Ribitylamino)-5-aminouracil + 3,4-dihydroxy-2-butanone 4-phosphate -> 6,7-Dimethyl-8-(1-D-ribityl)lumazine + 2 H2O + Phosphate in the cytosol. Riboflavin synthase, no gene assigned.
- Fe2+ + Staphyloferrin A <-> Iron bound extracellular staphyloferrin A in the extracellular space. Staphyloferrin A Mediated Iron Acquisition, encoded by k141_43_172.
- Fe2+ + Staphyloferrin B <-> Iron bound extracellular staphyloferrin B in the extracellular space. Staphyloferrin B Mediated Iron Acquisition, encoded by k141_43_172.
- Hydrogen peroxide + Reduced thioredoxin -> 2 H2O + Oxidized thioredoxin in the cytosol. Hydrogen peroxide reductase (thioredoxin) (EC 1.11.1.15, 1.11.1.16), encoded by k141_31_63 or k141_57_124.
- GcvH N6-(lipoyl)lysine + Glycine + H+ -> CO2 + S-Aminomethyldihydrolipoylprotein (gcvH) in the cytosol. Glycine-cleavage complex, encoded by k141_31_58.
- S-Aminomethyldihydrolipoylprotein (gcvH) + 5,6,7,8-Tetrahydrofolate -> Dihydrolipolprotein (gcvH) + 5,10-Methylenetetrahydrofolate + Ammonium in the cytosol. Glycine cleavage complex, encoded by k141_31_58.
- Dihydrolipolprotein (gcvH) + NAD+ <-> GcvH N6-(lipoyl)lysine + H+ + NADH in the cytosol. Glycine-cleavage complex, encoded by k141_31_58 and k141_57_168.

Genes: k141_41_39, k141_51_6, k141_35_151, k141_61_101, k141_31_58, k141_57_168, k141_43_181, k141_43_209, k141_43_45, k141_31_51, k141_57_133, k141_61_225, k141_43_172, k141_31_63, k141_57_124